One subsystem of 1262910.0 (lanl/friendlyNets), a genome-scale metabolic model of Oscillibacter sp. CAG:155: 4 reactions and 5 genes.
The model file names no subsystems; reactions are grouped by the subsystem or pathway that their identifiers have in BiGG, VMH, KEGG or MetaCyc, so a group may be only a fragment of its pathway.

reaction | equation | compartment | EC | gene rule | PMID
glycerol:NAD+ 2-oxidoreductase | Glycerol + NAD <=> Glycerone + NADH + H+ | cytosol | 1.1.1.6 | CDC68277.1 or CDC68278.1 | -
ATP:glycerol 3-phosphotransferase | ATP + Glycerol => ADP + H+ + Glycerol-3-phosphate | cytosol | 2.7.1.30 | CDC67945.1 | -
Glycerol:NAD+ oxidoreductase | NAD + Glycerol <=> NADH + H+ + D-Glyceraldehyde | cytosol | 1.1.1.-, 1.1.1.1, 1.1.1.21 | CDC68084.1 | -
D-Glyceraldehyde:NAD+ oxidoreductase | H2O + NAD + D-Glyceraldehyde => NADH + 2 H+ + Glycerate | cytosol | 1.2.1.3 | CDC70985.1 | -

Subsystem: Glycerolipid metabolism